Lactobacillus homohiochii strain DSM 20571 (Tjmoutinho/Lactobacillus): alpha-Linolenic acid metabolism
Organism: Fructilactobacillus fructivorans
3 reactions and 1 gene.
The model file names no subsystems; reactions are grouped by the subsystem or pathway that their identifiers have in BiGG, VMH, KEGG or MetaCyc, so a group may be only a fragment of its pathway.

- NAD + 3-Hydroxy-OPC8-CoA <-> NADH + H+ + 3-Oxo-OPC8-CoA in the cytosol. rxn07680 (EC 1.1.1.211, 1.1.1.35), encoded by 33961_._3_._peg_._1295.
- NAD + 3-Hydroxy-OPC4-CoA <-> NADH + H+ + 3-Oxo-OPC4-CoA in the cytosol. rxn07688 (EC 1.1.1.211, 1.1.1.35), encoded by 33961_._3_._peg_._1295.
- NAD + 3-Hydroxy-OPC6-CoA <-> NADH + H+ + 3-Oxo-OPC6-CoA in the cytosol. rxn07684 (EC 1.1.1.211, 1.1.1.35), encoded by 33961_._3_._peg_._1295.